One subsystem of 47678.1147 (emmamglass/PATHGENN), a genome-scale metabolic model of Bacteroides caccae: 10 reactions and 18 genes.
The model file names no subsystems; reactions are grouped by the subsystem or pathway that their identifiers have in BiGG, VMH, KEGG or MetaCyc, so a group may be only a fragment of its pathway.
The model names genes by KEGG entries, such as bxy:BXY_00570. These are probably homologs, not this organism's own genes.

reaction | equation | compartment | EC | gene rule | PMID
2-Keto-4-Hydroxyglutaric Aldolase | 4-Hydroxy-2-oxoglutarate <=> Glyoxalate + Pyruvate | cytosol | 4.1.3.16, 4.1.3.42 | bxy:BXY_00570 | -
Glycolate dehydrogenase (NAD) | NAD + Glycolate <=> NADH + Glyoxalate + H+ | cytosol | 1.1.1.26, 1.1.1.29, 1.1.99.14 | bcac:CGC64_11390 | -
1,2-Ethanediol:Nad+ Oxidoreductase | 1,2-Ethanediol + NAD <=> Glycolaldehyde + NADH + H+ | cytosol | 1.1.1.77 | bcac:CGC64_05735 | -
(2S)-ethylmalonyl-CoA epimerase | Ethylmalonyl-CoA <=> (2R)-ethylmalonyl-CoA | cytosol | 5.1.99.1 | bth:BT_1685 | -
Phosphoglycolate Phosphatase, Glyoxysomal | 2-Phosphoglycolate + H2O => Phosphate + Glycolate | cytosol | 3.1.3.18 | meye:TL18_08965 or bcac:CGC64_07230 or bcac:CGC64_07795 | -
(S)-2-Hydroxy-Acid Oxidase | Glycolate + O2 => H2O2 + Glyoxalate | cytosol | 1.1.3.15 | dai:Desaci_0970 or dml:Dmul_17490 | -
Formyltetrahydrofolate Hydrolase | H2O + 10-Formyltetrahydrofolate <=> Formate + H+ + Tetrahydrofolate | cytosol | 3.5.1.10 | bth:BT_1381 | -
Nad+ Oxidoreductase | NAD + Formate => NADH + CO2 | cytosol | 1.17.1.9, 1.2.1.2 | hdt:HYPDE_35913 or tos:Theos_1375 | -
Aminomethyltransferase | NAD + Glycine + Tetrahydrofolate <=> NADH + CO2 + NH3 + 5-10-Methylenetetrahydrofolate | cytosol | 1.4.4.2, 1.8.1.4, 2.1.2.10 | bcac:CGC64_10205 or bcac:CGC64_11670 or bcac:CGC64_01235 or bcac:CGC64_09020 or bcac:CGC64_03615 | -
CAT | 2 H2O2 => 2 H2O + O2 | cytosol | 1.11.1.21, 1.11.1.6 | bfr:BF1245 | -

Genes: bxy:BXY_00570, bcac:CGC64_05735, hdt:HYPDE_35913, tos:Theos_1375, bcac:CGC64_10205, bcac:CGC64_11670, bcac:CGC64_01235, bcac:CGC64_09020, bcac:CGC64_03615, dai:Desaci_0970, dml:Dmul_17490, bth:BT_1685, meye:TL18_08965, bcac:CGC64_07230, bcac:CGC64_07795, bth:BT_1381, bfr:BF1245, bcac:CGC64_11390

Subsystem: Glyoxylate and dicarboxylate metabolism